One subsystem of iG2583_1286 (pascalaldo/bigg_models_data), a genome-scale metabolic model of an organism or community that the file does not name: 6 reactions and 10 genes.
The model file names no subsystems; reactions are grouped by the subsystem or pathway that their identifiers have in BiGG, VMH, KEGG or MetaCyc, so a group may be only a fragment of its pathway.

reaction | equation | compartment | EC | gene rule | PMID
glutaminase | L-Glutamine + H2O => L-Glutamate + Ammonium | periplasm | 1.4.1.13, 1.4.7.1, 3.5.1.2 | G2583_3616 | -
glutamine synthetase | ATP + L-Glutamate + Ammonium => ADP + L-Glutamine + H+ + Phosphate | cytosol | 6.3.1.2 | G2583_4670 or G2583_1644 | -
glutaminase | L-Glutamine + H2O => L-Glutamate + Ammonium | cytosol | 1.4.1.13, 1.4.7.1, 3.5.1.2 | G2583_2260 or G2583_0598 or G2583_1889 | -
Glutamate Decarboxylase | L-Glutamate + H+ => 4-Aminobutanoate + CO2 | cytosol | 4.1.1.15 | G2583_1856 | -
glutamate dehydrogenase (NADP) | L-Glutamate + H2O + Nicotinamide adenine dinucleotide phosphate <=> 2-Oxoglutarate + H+ + Nicotinamide adenine dinucleotide phosphate - reduced + Ammonium | cytosol | 1.4.1.13, 1.4.1.3, 1.4.1.4 | G2583_2207 | -
glutamate synthase NADPH | 2-Oxoglutarate + L-Glutamine + H+ + Nicotinamide adenine dinucleotide phosphate - reduced => 2 L-Glutamate + Nicotinamide adenine dinucleotide phosphate | cytosol | 1.4.1.13 | G2583_3938 and G2583_3939 | -

Genes: G2583_4670, G2583_1644, G2583_1856, G2583_2207, G2583_2260, G2583_0598, G2583_1889, G2583_3616, G2583_3938, G2583_3939

Subsystem: Glutamate metabolism